AGORA 1.03 Prevotella copri CB7, DSM 18205: NAD metabolism
Organism: Prevotella copri CB7, DSM 18205
15 reactions and 22 genes.

reaction | equation | compartment | EC | gene rule | PMID
ASPO1: L-aspartate oxidase | L-aspartate(1-) + H2O + O2 => Hydrogen peroxide + Ammonium + Oxaloacetate | cytosol | 1.4.3.16, 1.4.3.2 | 537011.5.peg.2643 and 537011.5.peg.5360 | -
ASPO5: L-aspartate oxidase | L-aspartate(1-) + Fumarate => H+ + Iminoaspartate + Succinate | cytosol | 1.5.99 | - | -
QULNS: quinolinate synthase | Dihydroxyacetone phosphate + Iminoaspartate => 2 H2O + phosphate + quinolinate(2-) | cytosol | 2.5.1.72 | 537011.5.peg.4397 or 537011.5.peg.749 | -
NNDPR: Nicotinate-Nucleotide Diphosphorylase (Carboxylating) | 2 H+ + 5-Phospho-alpha-D-ribose 1-diphosphate + quinolinate(2-) => CO2 + Nicotinate D-ribonucleotide + Diphosphate | cytosol | 2.4.2.19 | 537011.5.peg.2327 or 537011.5.peg.3219 | -
NNATr: Nicotinate-Nucleotide Adenylyltransferase | ATP + H+ + Nicotinate D-ribonucleotide => Deamino-NAD+ + Diphosphate | cytosol | 2.7.7.1, 2.7.7.18 | 537011.5.peg.1639 or 537011.5.peg.4174 | -
NADS1: NAD synthase (nh3) | ATP + Deamino-NAD+ + Ammonium => AMP + H+ + NAD+ + Diphosphate | cytosol | 6.3.1.5, 6.3.5.1 | 537011.5.peg.2333 or 537011.5.peg.3225 | -
NADS2: NAD Synthase (Glutamine-Hydrolysing) | ATP + Deamino-NAD+ + L-glutamine + H2O => AMP + L-glutamate(1-) + H+ + NAD+ + Diphosphate | cytosol | 6.3.5.1 | 537011.5.peg.2333 or 537011.5.peg.3225 | -
NT5C: Nicotinate D-Ribonucleotide Phosphohydrolase | H2O + Nicotinate D-ribonucleotide => Nicotinate D-ribonucleoside + phosphate | cytosol | 3.1.3.-, 3.1.3.5 | (537011.5.peg.1696 and 537011.5.peg.1697) or 537011.5.peg.2175 or 537011.5.peg.3001 or (537011.5.peg.4846 and 537011.5.peg.4847) | -
NP1_r: nucleotide phosphatase | H+ + Nicotinate + alpha-D-Ribose 1-phosphate <=> Nicotinate D-ribonucleoside + phosphate | cytosol | 2.4.2.1 | 537011.5.peg.2132 or 537011.5.peg.2718 or 537011.5.peg.2982 or 537011.5.peg.431 | -
ASPO6: L-aspartate oxidase | L-aspartate(1-) + O2 => Hydrogen peroxide + H+ + Iminoaspartate | cytosol | 1.4.3.16 | 537011.5.peg.2643 and 537011.5.peg.5360 | -
ASPO7: L-aspartate oxidase | L-aspartate(1-) + FMN => Reduced FMN + H+ + Iminoaspartate | cytosol | - | 537011.5.peg.2643 or 537011.5.peg.5360 | -
NADK: NAD Kinase | ATP + NAD+ => ADP + H+ + NADP+ | cytosol | 2.7.1.23 | 537011.5.peg.1654 or 537011.5.peg.4159 | -
NADK2: NAD kinase (dTTP) | dTTP + NAD+ => dTDP + H+ + NADP+ | cytosol | 2.7.1.23 | 537011.5.peg.1654 or 537011.5.peg.4159 | -
NAPRT: NAPRTase | H+ + Nicotinate + 5-Phospho-alpha-D-ribose 1-diphosphate => Nicotinate D-ribonucleotide + Diphosphate | cytosol | 2.4.2.11 | - | -
PNP: Purine-Nucleoside Phosphorylase | phosphate + N-Ribosylnicotinamide <=> H+ + Nicotinamide + alpha-D-Ribose 1-phosphate | cytosol | 2.4.2, 2.4.2.1 | 537011.5.peg.2132 or 537011.5.peg.2718 or 537011.5.peg.2982 or 537011.5.peg.431 | -

Genes: 537011.5.peg.2643, 537011.5.peg.5360, 537011.5.peg.1654, 537011.5.peg.4159, 537011.5.peg.2333, 537011.5.peg.3225, 537011.5.peg.1639, 537011.5.peg.4174, 537011.5.peg.2327, 537011.5.peg.3219, 537011.5.peg.2132, 537011.5.peg.2718, 537011.5.peg.2982, 537011.5.peg.431, 537011.5.peg.1696, 537011.5.peg.1697, 537011.5.peg.2175, 537011.5.peg.3001, 537011.5.peg.4846, 537011.5.peg.4847, 537011.5.peg.4397, 537011.5.peg.749